AGORA2 Escherichia coli P0305260 7: Inositol phosphate metabolism
Organism: Escherichia coli P0305260 7
3 reactions and 1 gene.

1. Myo-Inositol 1-Phosphatase (MI1PP), EC 3.1.3.25
   H2O + 1D-myo-inositol 1-phosphate(2-) -> myo-inositol + phosphate  (cytosol)
   Genes: ECP03052607_RS13890

2. Myo-Inositol 3-Phosphatase (MI3PP), EC 3.1.3.25
   H2O + 1D-myo-inositol 3-phosphate(2-) -> myo-inositol + phosphate  (cytosol)
   Genes: ECP03052607_RS13890

3. Myo-Inositol 4-Phosphatase (MI4PP), EC 3.1.3.25
   H2O + 1D-myo-inositol 4-phosphate(2-) -> myo-inositol + phosphate  (cytosol)
   Genes: ECP03052607_RS13890